putrescine degradation III in an organism or community that the file does not name
Subsystem of MAG1 (Sahak212/metabolic_models), a genome-scale metabolic model of an organism or community that the file does not name. It holds 41 reactions and 1 gene.

reaction | equation | compartment | EC | gene rule | PMID
2,5-dioxopentanoate:NADP+ 5-oxidoreductase | H2O + NADP + 2,5-Dioxopentanoate <=> 2 H+ + 2-Oxoglutarate + NADPH | cytosol | 1.2.1.3, 1.1.1.70 | gnl_Prokka_MAG1_2_1930225_1931640 | -
Acetaldehyde:NAD+ oxidoreductase | H2O + NAD + Acetaldehyde => 2 H+ + NADH + Acetate | cytosol | 1.2.1.3, 1.1.1.70 | gnl_Prokka_MAG1_2_1930225_1931640 | -
3-aminopropanal:NAD+ oxidoreductase | 2 H+ + NADH + beta-Alanine <=> H2O + NAD + 3-Aminopropanal | cytosol | 1.2.1.3, 1.1.1.70 | gnl_Prokka_MAG1_2_1930225_1931640 | -
D-Glyceraldehyde:NAD+ oxidoreductase | H2O + NAD + D-Glyceraldehyde => 2 H+ + NADH + Glycerate | cytosol | 1.2.1.3, 1.1.1.70 | gnl_Prokka_MAG1_2_1930225_1931640 | -
4-Aminobutyraldehyde:NAD+ oxidoreductase | H2O + NADP + 4-Aminobutanal => 2 H+ + NADPH + GABA | cytosol | 1.2.1.3, 1.1.1.70 | gnl_Prokka_MAG1_2_1930225_1931640 | -
Tryptamine:oxygen oxidoreductase(deaminating)(flavin-containing) | H2O + O2 + Tryptamine => NH3 + H2O2 + Indoleacetaldehyde | cytosol | 1.4.3.4, 1.4.3.9 | - | -
Indole-3-acetaldehyde:NAD+ oxidoreductase | H2O + NAD + Indoleacetaldehyde <=> 2 H+ + NADH + Indoleacetate | cytosol | 1.2.1.3, 1.1.1.70 | gnl_Prokka_MAG1_2_1930225_1931640 | -
Tyramine:oxygen oxidoreductase(deaminating)(flavin-containing) | H2O + O2 + Tyramine => NH3 + H2O2 + 4-Hydroxyphenylacetaldehyde | cytosol | 1.4.3.4, 1.4.3.9 | - | -
Aminoacetone:oxygen oxidoreductase(deaminating)(flavin-containing) | H2O + O2 + Aminoacetone => NH3 + 2-Oxopropanal + H2O2 | cytosol | 1.4.3.4, 1.4.3.9 | - | -
4-[(1R)-2-Amino-1-hydroxyethyl]-1,2-benzenediol:oxygen oxidoreductase(deaminating)(flavin-containing) | H2O + O2 + Arterenol => NH3 + H2O2 + 3,4-Dihydroxymandelaldehyde | cytosol | 1.4.3.4, 1.4.3.9 | - | -
3,4-Dihydroxymandelaldehyde:NAD+ oxidoreductase | H2O + NAD + 3,4-Dihydroxymandelaldehyde <=> 2 H+ + NADH + Dihydroxymandelic acid | cytosol | 1.2.1.3, 1.1.1.70 | gnl_Prokka_MAG1_2_1930225_1931640 | -
4-aminobutanal:NAD+ 1-oxidoreductase | H2O + NAD + 4-Aminobutanal => 2 H+ + NADH + GABA | cytosol | 1.2.1.3, 1.1.1.70 | gnl_Prokka_MAG1_2_1930225_1931640 | -
Phenethylamine:oxygen oxidoreductase (deaminating) | H2O + O2 + Phenethylamine => NH3 + H2O2 + alpha-Tolualdehyde | cytosol | 1.4.3.4, 1.4.3.9 | - | -
5-Hydroxytryptamine:oxygen oxidoreductase(deaminating)(flavin-containing) | H2O + O2 + Serotonin => NH3 + H2O2 + 5-Hydroxyindoleacetaldehyde | cytosol | 1.4.3.4, 1.4.3.9 | - | -
5-Hydroxyindoleacetaldehyde:NAD+ oxidoreductase | H2O + NAD + 5-Hydroxyindoleacetaldehyde <=> 2 H+ + NADH + 5-Hydroxyindoleacetate | cytosol | 1.2.1.3, 1.1.1.70 | gnl_Prokka_MAG1_2_1930225_1931640 | -
4-[(1R)-1-Hydroxy-2-(methylamino)ethyl]-1,2-benzenediol:oxygen oxidoreductase(deaminating)(flavin-containing) | H2O + O2 + L-Adrenaline => H2O2 + 3,4-Dihydroxymandelaldehyde + Methanamine | cytosol | 1.4.3.4, 1.4.3.9 | - | -
2-Propyn-1-al:NAD+ oxidoreductase | H2O + NAD + 2-Propyn-1-al <=> 2 H+ + NADH + Propynoate | cytosol | 1.2.1.3, 1.1.1.70 | gnl_Prokka_MAG1_2_1930225_1931640 | -
D-Glucuronolactone:NAD+ oxidoreductase | 2 H2O + NAD + Glucurone => 3 H+ + NADH + D-Glucarate | cytosol | 1.2.1.3, 1.1.1.70 | gnl_Prokka_MAG1_2_1930225_1931640 | -
4-Trimethylammoniobutanal:NAD+ 1-oxidoreductase | H2O + NAD + 4-Trimethylammoniobutanal <=> 2 H+ + NADH + gamma-butyrobetaine | cytosol | 1.2.1.3, 1.1.1.70 | gnl_Prokka_MAG1_2_1930225_1931640 | -
(S)-Methylmalonate semialdehyde:NAD+ oxidoreductase | H2O + NAD + 3-Oxo-2-methylpropanoate <=> 2 H+ + NADH + Methylmalonate | cytosol | 1.2.1.3, 1.1.1.70 | gnl_Prokka_MAG1_2_1930225_1931640 | -
N-Acetylputrescine:oxygen oxidoreductase(deaminating)(flavin-containing) | H2O + O2 + N-Acetylputrescine => NH3 + H2O2 + N4-Acetylaminobutanal | cytosol | 1.4.3.4, 1.4.3.9 | - | -
N4-Acetylaminobutanal:NAD+ oxidoreductase | H2O + NAD + N4-Acetylaminobutanal <=> 2 H+ + NADH + 4-Acetamidobutanoate | cytosol | 1.2.1.3, 1.1.1.70 | gnl_Prokka_MAG1_2_1930225_1931640 | -
Imidazole acetaldehyde:NAD+ oxidoreductase | H2O + NAD + Imidazole acetaldehyde <=> 2 H+ + NADH + 4-Imidazoleacetate | cytosol | 1.2.1.3, 1.1.1.70 | gnl_Prokka_MAG1_2_1930225_1931640 | -
4-(2-Aminoethyl)-1,2-benzenediol:oxygen oxidoreductase(deaminating)(flavin-containing) | H2O + O2 + Dopamine => NH3 + H2O2 + Protocatechuatealdehyde | cytosol | 1.4.3.4, 1.4.3.9 | - | -
3,4-Dihydroxyphenylacetaldehyde:NAD+ oxidoreductase | H2O + NAD + Protocatechuatealdehyde <=> 2 H+ + NADH + Homoprotocatechuate | cytosol | 1.2.1.3, 1.1.1.70 | gnl_Prokka_MAG1_2_1930225_1931640 | -
3alpha,7alpha-Dihydroxy-5beta-cholestan-26-al:NAD+ oxidoreductase | H2O + NAD + 3alpha,7alpha-Dihydroxy-5beta-cholestan-26-al <=> 2 H+ + NADH + 3alpha,7alpha-Dihydroxy-5beta-cholestanate | cytosol | 1.2.1.3, 1.1.1.70 | gnl_Prokka_MAG1_2_1930225_1931640 | -
N-Methylhistamine:oxygen oxidoreductase (deaminating) (copper-containing) | H2O + O2 + 3-Methylhistamine => NH3 + H2O2 + Methylimidazoleacetaldehyde | cytosol | 1.4.3.4, 1.4.3.9 | - | -
3-Methoxytyramine:oxygen oxidoreductase (deaminating) (copper-containing) | H2O + O2 + 3-Methoxytyramine => NH3 + H2O2 + 3-Methoxy-4-hydroxyphenylacetaldehyde | cytosol | 1.4.3.4, 1.4.3.9 | - | -
L-Normetanephrine:oxygen oxidoreductase (deaminating) (copper-containing) | H2O + O2 + L-Normetanephrine => NH3 + H2O2 + 3-Methoxy-4-hydroxyphenylglycolaldehyde | cytosol | 1.4.3.4, 1.4.3.9 | - | -
3-Methoxy-4-hydroxyphenylglycolaldehyde:NAD+ oxidoreductase | H2O + NAD + 3-Methoxy-4-hydroxyphenylglycolaldehyde <=> 2 H+ + NADH + Vanillylmandelic acid | cytosol | 1.2.1.3, 1.1.1.70 | gnl_Prokka_MAG1_2_1930225_1931640 | -
L-Metanephrine:oxygen oxidoreductase (deaminating) (flavin-containing) | H2O + O2 + L-Metanephrine => H2O2 + Methanamine + 3-Methoxy-4-hydroxyphenylglycolaldehyde | cytosol | 1.4.3.4, 1.4.3.9 | - | -
3-Hydroxykynurenamine:oxygen oxidoreductase(deaminating)(flavin-containing) | O2 + 3-Hydroxykynurenamine => NH3 + H2O2 + Quinoline-4,8-diol | cytosol | 1.4.3.4, 1.4.3.9 | - | -
5-Hydroxykynurenamine:oxygen oxidoreductase(deaminating)(flavin-containing) | O2 + 5-Hydroxykynurenamine => NH3 + H2O2 + Quinoline-4,6-diol | cytosol | 1.4.3.4, 1.4.3.9 | - | -
Chloroacetaldehyde:NAD+ oxidoreductase | H2O + NAD + 2-Chloroethanal <=> 2 H+ + NADH + Chloroacetic acid | cytosol | 1.2.1.3, 1.1.1.70 | gnl_Prokka_MAG1_2_1930225_1931640 | -
Aldehyde:NAD+ oxidoreductase | H2O + NAD + Perillaldehyde <=> 2 H+ + NADH + Perillic acid | cytosol | 1.2.1.3, 1.1.1.70 | gnl_Prokka_MAG1_2_1930225_1931640 | -
1-octanal dehydrogenase (NAD+) | H2O + NAD + octanal <=> 2 H+ + NADH + octanoate | cytosol | 1.2.1.3, 1.1.1.70 | gnl_Prokka_MAG1_2_1930225_1931640 | -
fatty aldehyde dehydrogenase | H2O + NAD + 1-Octanal <=> 2 H+ + NADH + octanoate | cytosol | 1.2.1.3, 1.1.1.70 | gnl_Prokka_MAG1_2_1930225_1931640 | -
didemethylcitalopram:oxygen oxidoreductase(deaminating)(flavin-containing) | H2O + O2 + Didemethylcitalopram => NH3 + H2O2 + Citalopram aldehyde | cytosol | 1.4.3.4, 1.4.3.9 | - | -
Citalopram:oxygen oxidoreductase(deaminating)(flavin-containing) | H2O + O2 + Citalopram => H2O2 + Citalopram aldehyde + (CH3)2NH | cytosol | 1.4.3.4, 1.4.3.9 | - | -
Demethylcitalopram:oxygen oxidoreductase(deaminating)(flavin-containing) | H2O + O2 + Demethylcitalopram => H2O2 + Methanamine + Citalopram aldehyde | cytosol | 1.4.3.4, 1.4.3.9 | - | -
3-Butyn-1-al:NAD+ oxidoreductase | H2O + NAD + 3-Butyn-1-al <=> 2 H+ + NADH + 3-Butynoate | cytosol | 1.2.1.3, 1.1.1.70 | gnl_Prokka_MAG1_2_1930225_1931640 | -